One subsystem of AGORA2 Staphylococcus epidermidis UC7032, a genome-scale metabolic model of Staphylococcus epidermidis UC7032, version 2.01: 4 reactions and 1 gene.

1. GD1b synthase
   CMP-N-acetyl-beta-neuraminate(2-) + ganglioside GM1 <=> CMP + GD1b + proton  (cytosol)
   Genes: L086_RS00975

2. GD2 synthase
   N-Acetyl-D-galactosaminyl-1,4-beta-N-acetylneuraminyl-2,3-alpha-D- galactosyl-1,4-beta-D-glucosylceramide + CMP-N-acetyl-beta-neuraminate(2-) <=> CMP + GD2 + proton  (cytosol)
   Genes: L086_RS00975

3. GQ1 synthase
   CMP-N-acetyl-beta-neuraminate(2-) + GT1a <=> CMP + GQ1 + proton  (cytosol)
   Genes: L086_RS00975

4. GT1b synthase
   CMP-N-acetyl-beta-neuraminate(2-) + N-acetylneuraminosyl-D-galactosyl-N-acetyl-D-galactosaminyl-(N-acetylneuraminosyl)-D-galactosyl-D-glucosylceramide dianion <=> CMP + GT1b + proton  (cytosol)
   Genes: L086_RS00975

Subsystem: O-glycan degradation